Organism: Drosophila melanogaster
Category: Metabolite Pathway / Metabolic

Summary:
Phosphatidylcholines (PC) are a class of phospholipids that incorporate a phosphocholine headgroup into a diacylglycerol backbone. They are the most abundant phospholipid in eukaryotic cell membranes and has both structural and signalling roles. In eukaryotes, there exist two phosphatidylcholine biosynthesis pathways: the Kennedy pathway and the methylation pathway. The Kennedy pathway begins with the direct phosphorylation of free choline into phosphocholine followed by conversion into CDP-choline and subsequently phosphatidylcholine. It is the major synthesis route in animals. In the visualization, all enzymes that are dark green in colour are membrane-localized. The first reaction of the Kennedy pathway involves the cytosol-localized enzyme choline/ethanolamine kinase catalyzing the conversion of choline into phosphocholine. Second, choline-phosphate cytidylyltransferase, localized to the endoplasmic reticulum membrane, catalyzes the conversion of phosphocholine to CDP-choline. Last, choline/ethanolaminephosphotransferase catalyzes phosphatidylcholine biosynthesis from CDP-choline. A parallel Kennedy pathway forms phosphatidylethanolamine from ethanolamine. Phosphatidylethanolamines (PE) are a class of phospholipids that incorporate a phosphoric acid headgroup into a diacylglycerol backbone. They are the second most abundant phospholipid in eukaryotic cell membranes, and contrary to phosphatidylcholine, they are concentrated with phosphatidylserine in the cell membrane's inner leaflet. Phosphatidylethanolamine is also synthesized from phosphatidylserine at the mitochondrial inner membrane by phosphatidylserine decarboxylase. Phosphatidylserine, itself, is synthesized using a base-exchange reaction with phosphatidylcholine. This reaction is catalyzed by phosphatidylserine synthase which is located in the endoplasmic reticulum membrane.

Proteins:
CG4825, isoform A (Pss, Q9VPD3); Ethanolamine kinase (eas, P54352); CG2201, isoform E (CG2201, Q2PDP3); Phosphatidylserine decarboxylase proenzyme, mitochondrial (Pisd, Q9VCE0); CTP:phosphocholine cytidylyltransferase 1, isoform A (Pcyt1, Q7K4C7); Phosphoethanolamine cytidylyltransferase, isoform D (Pect, Q86PD6); Bb in a boxcar, isoform B (bbc, A1Z9E0)

Metabolites:
Adenosine diphosphate; Adenosine triphosphate; CDP-Choline; CDP-Ethanolamine; Carbon dioxide; Choline; Cytidine monophosphate; Cytidine triphosphate; DG(14:0/20:4(5Z,8Z,11Z,14Z)/0:0); Ethanolamine; Hydrogen Ion; L-Serine; O-Phosphoethanolamine; PC(14:0/20:4(5Z,8Z,11Z,14Z)); PE(14:0/20:4(5Z,8Z,11Z,14Z)); PS(14:0/20:4(5Z,8Z,11Z,14Z)); Phosphorylcholine; Pyrophosphate

Steps:
1. Ethanolamine + Adenosine triphosphate => Adenosine diphosphate + Hydrogen Ion + O-Phosphoethanolamine; catalysed by Ethanolamine kinase (eas)
2. Cytidine triphosphate + O-Phosphoethanolamine => CDP-Ethanolamine + Pyrophosphate; catalysed by Phosphoethanolamine cytidylyltransferase, isoform D (Pect); EC 2.7.7.14
3. CDP-Ethanolamine + DG(14:0/20:4(5Z,8Z,11Z,14Z)/0:0) => Cytidine monophosphate + PE(14:0/20:4(5Z,8Z,11Z,14Z)); catalysed by Bb in a boxcar, isoform B (bbc)
4. Transport: PE(14:0/20:4(5Z,8Z,11Z,14Z)) [Endoplasmic Reticulum Membrane] => PE(14:0/20:4(5Z,8Z,11Z,14Z)) [Mitochondrial Inner Membrane]
5. Transport: PS(14:0/20:4(5Z,8Z,11Z,14Z)) [Endoplasmic Reticulum Membrane] => PS(14:0/20:4(5Z,8Z,11Z,14Z)) [Mitochondrial Inner Membrane]
6. PS(14:0/20:4(5Z,8Z,11Z,14Z)) => PE(14:0/20:4(5Z,8Z,11Z,14Z)) + Carbon dioxide; catalysed by Phosphatidylserine decarboxylase proenzyme, mitochondrial (Pisd)
7. Choline + Adenosine triphosphate => Adenosine diphosphate + Phosphorylcholine; catalysed by CG2201, isoform E (CG2201)
8. Cytidine triphosphate + Phosphorylcholine => CDP-Choline + Pyrophosphate; catalysed by CTP:phosphocholine cytidylyltransferase 1, isoform A (Pcyt1); EC 2.7.7.15
9. DG(14:0/20:4(5Z,8Z,11Z,14Z)/0:0) + CDP-Choline => Cytidine monophosphate + Hydrogen Ion + PC(14:0/20:4(5Z,8Z,11Z,14Z)); catalysed by Bb in a boxcar, isoform B (bbc)
10. L-Serine + PC(14:0/20:4(5Z,8Z,11Z,14Z)) => Choline + PS(14:0/20:4(5Z,8Z,11Z,14Z)); catalysed by CG4825, isoform A (Pss); EC 2.7.8.-

References:
PMID 21676256, PMID 10731132, PMID 12537568, PMID 12537572, PMID 7923374

Pathway: Phosphatidylcholine/Phosphatidylethanolamine Biosynthesis PC(14:0/20:4(5Z,8Z,11Z,14Z)) | PE(14:0/20:4(5Z,8Z,11Z,14Z)) (SMP0100288, PW101316)